One subsystem of RA10 (SystemsBioinformatics/pub-data), a genome-scale metabolic model of Pseudomonas putida KT2440: 5 reactions and 7 genes.

reaction | equation | compartment | EC | gene rule | PMID
carbonate dehydratase;beta-carbonic anhydrase | hydrogencarbonate + H+ <-> CO2 + H2O | system | 4.2.1.1 | PP_0100 | 2433278
succinyl CoA:L-malate CoA transferase | (S)-malate + succinyl-CoA <-> (S)-malyl-CoA + succinate | system | 2.8.3.22 | PP_1475 | -
malonic semialdehyde reductase;malonate semialdehyde reductase;3-hydroxypropionate:NADP+ oxidoreductase | 3-oxopropanoate + NADPH + H+ -> 3-hydroxypropanoate + NADP+ | system | 1.1.1.298 | PP_0302 or PP_0488 | -
acetyl/propionyl-coa carboxylase alpha chain;acetyl-CoA carboxylase;acetyl CoA carboxytransferase;acetyl-CoA carboxyltransferase;Biotin carboxylase;acetyl-CoA carboxytransferase | acetyl-CoA + a [BCCP dimer]-N6-carboxybiotinyl-L-lysine -> malonyl-CoA + a [BCCP dimer]-N6-biotinyl-L-lysine | system | - | PP_1607 or PP_1996 | -
biotin carboxylase;Biotin carboxylase | ATP + hydrogencarbonate + a [BCCP dimer]-N6-biotinyl-L-lysine -> ADP + H+ + phosphate + a [BCCP dimer]-N6-carboxybiotinyl-L-lysine | system | 6.3.4.14 | PP_0558 | -

Subsystem: 3-hydroxypropanoate cycle